Enterococcus_faeciumNCTC7171_GCF_900447735.1_genome.RAST.mdl (ModelSEED/MicrobiomeNotebooks): Riboflavin metabolism
Organism: an organism or community that the file does not name
9 reactions.
The model file names no subsystems; reactions are grouped by the subsystem or pathway that their identifiers have in BiGG, VMH, KEGG or MetaCyc, so a group may be only a fragment of its pathway.

1. D-ribulose 5-phosphate formate-lyase (L-3,4-dihydroxybutan-2-one 4-phosphate-forming) (rxn05040_c0), EC 4.1.99.12
   D-Ribulose5-phosphate → H+ + Formate + 3-4-dihydroxy-2-butanone4-phosphate  (cytosol_0)

2. 5-amino-6-(D-ribitylamino)uracil butanedionetransferase (rxn03080_c0), EC 2.5.1.78
   4--1-D-Ribitylamino-5-aminouracil + 3-4-dihydroxy-2-butanone4-phosphate → H+ + Phosphate + 6-7-Dimethyl-8--1-D-ribityllumazine + 2 H2O  (cytosol_0)

3. 6,7-Dimethyl-8-(1-D-ribityl)lumazine:6,7-dimethyl-8-(1-D-ribityl)lumazine 2,3-butanediyltransferase (rxn00048_c0), EC 2.5.1.9
   2 6-7-Dimethyl-8--1-D-ribityllumazine + H+ → 4--1-D-Ribitylamino-5-aminouracil + Riboflavin  (cytosol_0)

4. ATP:riboflavin 5'-phosphotransferase (rxn00392_c0), EC 2.7.1.26
   ATP + Riboflavin → H+ + FMN + ADP  (cytosol_0)

5. FAD nucleotidohydrolase (rxn00121_c0), EC 3.6.1.18, 3.6.1.9
   AMP + 2 H+ + FMN → FAD + H2O  (cytosol_0)

6. GTP 7,8-8,9-dihydrolase (diphosphate-forming) (rxn00300_c0), EC 3.5.4.25
   3 H2O + GTP → 3 H+ + PPi + 2,5-Diamino-6-(5'-phosphoribosylamino)-4-pyrimidineone + Formate  (cytosol_0)

7. 2,5-Diamino-6-hydroxy-4-(5-phosphoribosylamino)-pyrimidine 2-aminohydrolase (rxn02475_c0), EC 3.5.4.26
   2,5-Diamino-6-(5'-phosphoribosylamino)-4-pyrimidineone + H2O + H+ → 5-Amino-6--5-phosphoribosylaminouracil + NH3  (cytosol_0)

8. 5-amino-6-(5-phosphoribitylamino)uracil:NADP+ 1'-oxidoreductase (rxn02474_c0), EC 1.1.1.193
   NADPH + H+ + 5-Amino-6--5-phosphoribosylaminouracil → 5-Amino-6--5-phosphoribitylaminouracil + NADP  (cytosol_0)

9. pyrimidine phosphatase (rxn05039_c0), EC 3.1.3.-, 3.1.3.104
   5-Amino-6--5-phosphoribitylaminouracil + H2O → 4--1-D-Ribitylamino-5-aminouracil + Phosphate  (cytosol_0)